ubiquinol-8 biosynthesis (eukaryotic) in Flavonifractor sp. An9
Subsystem of 1965664.0 (lanl/friendlyNets), a genome-scale metabolic model of Flavonifractor sp. An9. It holds 3 reactions.
The model file names no subsystems; reactions are grouped by the subsystem or pathway that their identifiers have in BiGG, VMH, KEGG or MetaCyc, so a group may be only a fragment of its pathway.

1. RXN-9277 (rxn25474_c0), EC 1.14.13.-
   NADPH + O2 + H+ + 3-Octaprenyl-4-hydroxybenzoate => 3,4-dihydroxy-5-all-trans-octaprenylbenzoate + H2O + NADP  (cytosol)

2. 3-octaprenyl-4,5-dihydroxybenzoate methyltransferase (rxn22114_c0), EC 2.1.1.114
   S-Adenosyl-L-methionine + 3,4-dihydroxy-5-all-trans-octaprenylbenzoate => S-Adenosyl-homocysteine + H+ + 3-(3,7,11,15,19,23-octamethyltetracosa-2,6,10,14,18,22-hexaenyl) -4-hydroxy-5-methoxy-benzoic acid  (cytosol)

3. RXN-9283 (rxn25479_c0), EC 4.1.1.-
   3-(3,7,11,15,19,23-octamethyltetracosa-2,6,10,14,18,22-hexaenyl) -4-hydroxy-5-methoxy-benzoic acid + H+ => CO2 + 2-Octaprenyl-6-methoxyphenol  (cytosol)